# Metabolic pathways - Caldicellulosiruptor obsidiansis (part 5 of 5)
KEGG pathway cob01100
Organism: Caldicellulosiruptor obsidiansis (Prokaryotes > Bacteria > other Bacillota > Caldicellulosiruptor)
The steps and any description are KEGG's general ones. This genome's genes are matched to them by orthology.

## Further reactions
  L-Xylulose <=> L-Xylulose 1-phosphate. ATP + L-Xylulose <=> ADP + L-Xylulose 1-phosphate (R01902, EC 2.7.1.5). Catalysed by rhamnulokinase: COB47_0778.
  Formylanthranilate <=> Anthranilate. Formylanthranilate + H2O <=> Formate + Anthranilate (R00988, EC 3.5.1.9). Catalysed by arylformamidase: COB47_0527.
  Nicotinate D-ribonucleotide <=> Deamino-NAD+. Deamino-NAD+ + H2O <=> AMP + Nicotinate D-ribonucleotide (R03004, EC 3.6.1.9). Catalysed by nucleoside triphosphate diphosphatase: COB47_0603.
  Nicotinate D-ribonucleoside <=> Nicotinate. Nicotinate D-ribonucleoside + Orthophosphate <=> Nicotinate + alpha-D-Ribose 1-phosphate + H+ (R02295, EC 2.4.2.1). Catalysed by purine-nucleoside phosphorylase: COB47_1585.
  NAD+ <=> NADP+. ATP + NAD+ <=> ADP + NADP+ (R00104, EC 2.7.1.23). Catalysed by NAD+ kinase: COB47_1224.
  dGDP <=> dGTP. dGTP + Pyruvate <=> dGDP + Phosphoenolpyruvate (R01858, EC 2.7.1.40). Catalysed by pyruvate kinase: COB47_1291.
  dGDP <=> dGMP. ATP + dGMP <=> ADP + dGDP (R02090, EC 2.7.4.8). Catalysed by guanylate kinase: COB47_1490.
  dCDP <=> dCMP. ATP + dCMP <=> ADP + dCDP (R01665, EC 2.7.4.25). Catalysed by CMP/dCMP kinase: COB47_1232.
  Links Enzyme N6-(lipoyl)lysine + 4-Methyl-2-oxopentanoate and [Dihydrolipoyllysine-residue (2-methylpropanoyl)transferase] S-(3-methylbutanoyl)dihydrolipoyllysine. 4-Methyl-2-oxopentanoate + Enzyme N6-(lipoyl)lysine <=> [Dihydrolipoyllysine-residue (2-methylpropanoyl)transferase] S-(3-methylbutanoyl)dihydrolipoyllysine + CO2 (R01702, EC 1.2.4.4). Catalysed by 2-oxoisovalerate dehydrogenase E1 component: COB47_0653.
  1,4-beta-D-Mannan <=> D-Mannose. 1,4-beta-D-Mannan + (n-1) H2O <=> n D-Mannose (R01332, EC 3.2.1.78). Catalysed by mannan endo-1,4-beta-mannosidase: COB47_0179, COB47_0983, COB47_1669.
  L-Alanine <=> D-Alanine (R00401, EC 5.1.1.1). Catalysed by alanine racemase: COB47_1711.
  Formylmethanofuran <=> Formate. Formylmethanofuran + H2O <=> Formate + Methanofuran (R08060, EC 1.2.7.12). Catalysed by formylmethanofuran dehydrogenase subunit E: COB47_0266.
  Indole <=> L-Tryptophan. L-Serine + Indole <=> L-Tryptophan + H2O (R00674, EC 4.2.1.20). Catalysed by tryptophan synthase alpha chain: COB47_0895; tryptophan synthase beta chain: COB47_0894.
  2-Dehydro-3-deoxy-D-gluconate <=> (4S)-4,6-Dihydroxy-2,5-dioxohexanoate. 2-Dehydro-3-deoxy-D-gluconate + NAD+ <=> (4S)-4,6-Dihydroxy-2,5-dioxohexanoate + NADH + H+ (R01542, EC 1.1.1.127). Catalysed by 2-dehydro-3-deoxy-D-gluconate 5-dehydrogenase: COB47_2147.
  O-Phospho-L-serine <=> L-Cysteine. O-Phospho-L-serine + Hydrogen sulfide <=> L-Cysteine + Orthophosphate (R07274, EC 2.5.1.47). Catalysed by cysteine synthase: COB47_0967.
  Thymine <=> Thymidine. Thymidine + Orthophosphate <=> Thymine + 2-Deoxy-D-ribose 1-phosphate (R01570, EC 2.4.2.2). Catalysed by pyrimidine-nucleoside phosphorylase: COB47_1588.
  dTTP <=> dTMP. dTTP + H2O <=> dTMP + Diphosphate (R11323, EC 3.6.1.9, 3.6.1.-). Catalysed by nucleoside triphosphate diphosphatase: COB47_0603; nucleoside triphosphate pyrophosphatase: COB47_1257.
  Biotin <=> Biotinyl-5'-AMP. ATP + Biotin <=> Diphosphate + Biotinyl-5'-AMP (R01074, EC 6.3.4.15). Catalysed by BirA family transcriptional regulator, biotin operon repressor / biotin---[acetyl-CoA-carboxylase] ligase: COB47_0207.
  Biotinyl-5'-AMP <=> Holo-[carboxylase]. Biotinyl-5'-AMP + Apo-[carboxylase] <=> AMP + Holo-[carboxylase] (R05145, EC 6.3.4.15). Catalysed by BirA family transcriptional regulator, biotin operon repressor / biotin---[acetyl-CoA-carboxylase] ligase: COB47_0207.
  Starch <=> alpha-D-Glucose. Starch + H2O <=> D-Glucose + Starch (R01790, EC 3.2.1.3). Catalysed by glucoamylase: COB47_0223.
  Starch <=> Dextrin. Starch <=> Dextrin + Maltose (R02112, EC 3.2.1.133). Catalysed by cyclomaltodextrinase / maltogenic alpha-amylase / neopullulanase: COB47_2194.
  Cyclomaltodextrin <=> Maltodextrin. Cyclomaltodextrin + H2O <=> Maltodextrin (R03122, EC 3.2.1.54). Catalysed by cyclomaltodextrinase / maltogenic alpha-amylase / neopullulanase: COB47_2194.
  Maltodextrin <=> Maltose. Maltodextrin + H2O <=> Maltose (R11262, EC 3.2.1.133). Catalysed by cyclomaltodextrinase / maltogenic alpha-amylase / neopullulanase: COB47_2194.
  S-Adenosyl-L-homocysteine <=> S-Inosyl-L-homocysteine. S-Adenosyl-L-homocysteine + H2O <=> S-Inosyl-L-homocysteine + Ammonia (R00193, EC 3.5.4.28). Catalysed by 5-methylthioadenosine/S-adenosylhomocysteine deaminase: COB47_0817.
  Naringenin <=> Naringenin 7-O-beta-D-glucoside. Naringenin 7-O-beta-D-glucoside + H2O <=> Naringenin + beta-D-Glucose (R13081, EC 3.2.1.21). Catalysed by beta-glucosidase: COB47_0413.
  (S)-4-Hydroxymandelonitrile <=> Dhurrin. Dhurrin + H2O <=> (S)-4-Hydroxymandelonitrile + beta-D-Glucose (R10035, EC 3.2.1.21). Catalysed by beta-glucosidase: COB47_0413.
  N-Acylsphingosine <=> Glucosylceramide. Glucosylceramide + H2O <=> D-Glucose + N-Acylsphingosine (R01498, EC 3.2.1.45). Catalysed by glucosylceramidase: COB47_0089.
  L-Ribulose 5-phosphate <=> L-Ribulose. ATP + L-Ribulose <=> ADP + L-Ribulose 5-phosphate (R02439, EC 2.7.1.16). Catalysed by L-ribulokinase: COB47_2004.
  Molybdoenzyme molybdenum cofactor <=> Guanylyl molybdenum cofactor. Molybdoenzyme molybdenum cofactor + GTP <=> Guanylyl molybdenum cofactor + Diphosphate (R11581, EC 2.7.7.77). Catalysed by molybdenum cofactor guanylyltransferase: COB47_1340.
  Propanoate <=> Propanoyl phosphate. ATP + Propanoate <=> ADP + Propanoyl phosphate (R01353, EC 2.7.2.1). Catalysed by acetate kinase: COB47_1061.
  D-Tagatose 6-phosphate <=> D-Tagatose 1,6-bisphosphate. D-Tagatose 6-phosphate + ATP <=> D-Tagatose 1,6-bisphosphate + ADP (R03236, EC 2.7.1.11). Catalysed by 6-phosphofructokinase 1: COB47_1292; ATP-dependent phosphofructokinase / diphosphate-dependent phosphofructokinase: COB47_1636.
  D-Tagatose 6-phosphate <=> D-Tagatose 1,6-bisphosphate. CTP + D-Tagatose 6-phosphate <=> CDP + D-Tagatose 1,6-bisphosphate (R03237, EC 2.7.1.11). Catalysed by 6-phosphofructokinase 1: COB47_1292.
  D-Tagatose 6-phosphate <=> D-Tagatose 1,6-bisphosphate. UTP + D-Tagatose 6-phosphate <=> UDP + D-Tagatose 1,6-bisphosphate (R03238, EC 2.7.1.11). Catalysed by 6-phosphofructokinase 1: COB47_1292.
  D-Tagatose 6-phosphate <=> D-Tagatose 1,6-bisphosphate. ITP + D-Tagatose 6-phosphate <=> IDP + D-Tagatose 1,6-bisphosphate (R03239, EC 2.7.1.11). Catalysed by 6-phosphofructokinase 1: COB47_1292.
  5-Hydroxy-N-formylkynurenine <=> 5-Hydroxykynurenine. 5-Hydroxy-N-formylkynurenine + H2O <=> 5-Hydroxykynurenine + Formate (R04911, EC 3.5.1.9). Catalysed by arylformamidase: COB47_0527.
  3,4-Dihydroxymandelaldehyde <=> 3,4-Dihydroxyphenylethyleneglycol. 3,4-Dihydroxyphenylethyleneglycol + NAD+ <=> 3,4-Dihydroxymandelaldehyde + NADH + H+ (R04880, EC 1.1.1.1). Catalysed by alcohol dehydrogenase: COB47_2019.
  3'-Phosphoadenylyl sulfate <=> Adenylyl sulfate. 3'-Phosphoadenylyl sulfate + H2O <=> Adenylyl sulfate + Orthophosphate (R00508, EC 3.1.3.7). Catalysed by bifunctional oligoribonuclease and PAP phosphatase NrnA: COB47_1472.
  Parapyruvate <=> Pyruvate. Parapyruvate <=> 2 Pyruvate (R00008, EC 4.1.3.17). Catalysed by 4-hydroxy-4-methyl-2-oxoglutarate aldolase: COB47_0188.
  Arabinan <=> L-Arabinose. Arabinan + H2O <=> Arabinan + L-Arabinose (R01762, EC 3.2.1.55). Catalysed by alpha-L-arabinofuranosidase: COB47_1422.
  Lactose <=> alpha-D-Glucose + D-Galactose. Lactose + H2O <=> alpha-D-Glucose + D-Galactose (R01678, EC 3.2.1.23). Catalysed by beta-galactosidase: COB47_0794, COB47_2140.
  Raffinose <=> Sucrose. Raffinose + H2O <=> D-Galactose + Sucrose (R01103, EC 3.2.1.22). Catalysed by alpha-galactosidase: COB47_1421; alpha-galactosidase: COB47_0428.
  Melibiose <=> D-Glucose. Melibiose + H2O <=> D-Galactose + D-Glucose (R01101, EC 3.2.1.22). Catalysed by alpha-galactosidase: COB47_1421; alpha-galactosidase: COB47_0428.
  D-Gal alpha 1->6D-Gal alpha 1->6D-Glucose <=> D-Galactose. D-Gal alpha 1->6D-Gal alpha 1->6D-Glucose + H2O <=> D-Galactose + Melibiose (R05549, EC 3.2.1.22). Catalysed by alpha-galactosidase: COB47_1421; alpha-galactosidase: COB47_0428.
  Raffinose <=> Stachyose. Stachyose + H2O <=> Raffinose + D-Galactose (R03634, EC 3.2.1.22). Catalysed by alpha-galactosidase: COB47_1421; alpha-galactosidase: COB47_0428.
  sn-Glycerol 3-phosphate <=> Glycerone phosphate. sn-Glycerol 3-phosphate + FAD <=> Glycerone phosphate + FADH2 (R00848, EC 1.1.5.3). Catalysed by glycerol-3-phosphate dehydrogenase: COB47_1561.
  sn-Glycerol 3-phosphate <=> 1-Acyl-sn-glycerol 3-phosphate. Acyl phosphate + sn-Glycerol 3-phosphate <=> 1-Acyl-sn-glycerol 3-phosphate + Orthophosphate (R12241, EC 2.3.1.275). Catalysed by acyl phosphate:glycerol-3-phosphate acyltransferase: COB47_0157, COB47_0683.
  1,2-Diacyl-sn-glycerol <=> Phosphatidate. ATP + 1,2-Diacyl-sn-glycerol <=> ADP + Phosphatidate (R02240, EC 2.7.1.107). Catalysed by diacylglycerol kinase (ATP): COB47_1282.
  1,2-Diacyl-sn-glycerol <=> 3-D-Glucosyl-1,2-diacylglycerol. UDP-glucose + 1,2-Diacyl-sn-glycerol <=> UDP + 3-D-Glucosyl-1,2-diacylglycerol (R02689, EC 2.4.1.315). Catalysed by processive 1,2-diacylglycerol beta-glucosyltransferase: COB47_1607.
  3-D-Glucosyl-1,2-diacylglycerol <=> Diglucosyldiacylglycerol. 3-D-Glucosyl-1,2-diacylglycerol + UDP-glucose <=> Diglucosyldiacylglycerol + UDP (R04377, EC 2.4.1.315). Catalysed by processive 1,2-diacylglycerol beta-glucosyltransferase: COB47_1607.
  N-Acetyl-D-glucosamine 6-phosphate <=> D-Glucosamine 6-phosphate. N-Acetyl-D-glucosamine 6-phosphate + H2O <=> D-Glucosamine 6-phosphate + Acetate (R02059, EC 3.5.1.25). Catalysed by N-acetylglucosamine-6-phosphate deacetylase: COB47_0086.
  Lactosylceramide <=> Globotriaosylceramide. H2O + Globotriaosylceramide <=> D-Galactose + Lactosylceramide (R05961, EC 3.2.1.22). Catalysed by alpha-galactosidase: COB47_1421; alpha-galactosidase: COB47_0428.
  5-Dehydro-4-deoxy-D-glucuronate <=> (4S)-4,6-Dihydroxy-2,5-dioxohexanoate (R04383, EC 5.3.1.17). Catalysed by 4-deoxy-L-threo-5-hexosulose-uronate ketol-isomerase: COB47_2148.
  CDP-diacylglycerol <=> Phosphatidylglycerophosphate. CDP-diacylglycerol + sn-Glycerol 3-phosphate <=> CMP + Phosphatidylglycerophosphate (R01801, EC 2.7.8.5). Catalysed by CDP-diacylglycerol---glycerol-3-phosphate 3-phosphatidyltransferase: COB47_1529.
  CDP-diacylglycerol + Phosphatidylglycerol <=> Cardiolipin. Phosphatidylglycerol + CDP-diacylglycerol <=> Cardiolipin + CMP (R02030, EC 2.7.8.41). Catalysed by cardiolipin synthase (CMP-forming): COB47_1095.
  D-Glucose 6-phosphate <=> D-Glucose. ATP + D-Glucose <=> ADP + D-Glucose 6-phosphate (R00299, EC 2.7.1.2). Catalysed by glucokinase: COB47_0498.
  D-Glucose 6-phosphate <=> D-Fructose 6-phosphate (R00771, EC 5.3.1.9). Catalysed by glucose/mannose-6-phosphate isomerase: COB47_0574.
  Lactosylceramide <=> Glucosylceramide. Lactosylceramide + H2O <=> Glucosylceramide + D-Galactose (R03355, EC 3.2.1.23). Catalysed by beta-galactosidase: COB47_0794, COB47_2140.
  L-Fuculose 1-phosphate <=> Glycerone phosphate. L-Fuculose 1-phosphate <=> Glycerone phosphate + (S)-Lactaldehyde (R02262, EC 4.1.2.17). Catalysed by L-fuculose-phosphate aldolase: COB47_0643, COB47_2195.
  4-Carboxy-4-hydroxy-2-oxoadipate <=> Oxaloacetate. 4-Carboxy-4-hydroxy-2-oxoadipate <=> Oxaloacetate + Pyruvate (R00350, EC 4.1.3.17). Catalysed by 4-hydroxy-4-methyl-2-oxoglutarate aldolase: COB47_0188.
  4-Hydroxy-2-oxoglutarate <=> Glyoxylate. 4-Hydroxy-2-oxoglutarate <=> Pyruvate + Glyoxylate (R00470, EC 4.1.3.42). Catalysed by 2-dehydro-3-deoxyphosphogluconate aldolase / (4S)-4-hydroxy-2-oxoglutarate aldolase: COB47_2150.
  L-Asparagine <=> L-Aspartate. ATP + L-Aspartate + L-Glutamine + H2O <=> AMP + Diphosphate + L-Asparagine + L-Glutamate (R00578, EC 6.3.5.4). Catalysed by asparagine synthase (glutamine-hydrolysing): COB47_1015.
  ITP <=> IMP. ITP + H2O <=> IMP + Diphosphate (R00720, EC 3.6.1.66). Catalysed by XTP/dITP diphosphohydrolase: COB47_0775; nucleoside triphosphate diphosphatase: COB47_0603.
  Ethanol <=> Acetaldehyde. Ethanol + NAD+ <=> Acetaldehyde + NADH + H+ (R00754, EC 1.1.1.1). Catalysed by alcohol dehydrogenase: COB47_2019.
  D-Sorbitol <=> D-Fructose. D-Sorbitol + NAD+ <=> D-Fructose + NADH + H+ (R00875, EC 1.1.1.14). Catalysed by L-iditol 2-dehydrogenase: COB47_0482, COB47_1845, COB47_1984.
  Dolichyl phosphate D-mannose <=> GDP-mannose + Dolichyl phosphate. GDP-mannose + Dolichyl phosphate <=> GDP + Dolichyl phosphate D-mannose (R01009, EC 2.4.1.83). Catalysed by dolichol-phosphate mannosyltransferase: COB47_0142.
  ADP-ribose <=> D-Ribose 5-phosphate. ADP-ribose + H2O <=> AMP + D-Ribose 5-phosphate (R01054, EC 3.6.1.13, 3.6.1.-). Catalysed by ADP-ribose diphosphatase: COB47_1215.
  O-Acetyl-L-homoserine <=> L-Homocysteine. O-Acetyl-L-homoserine + Hydrogen sulfide <=> L-Homocysteine + Acetate (R01287, EC 2.5.1.49). Catalysed by O-acetylhomoserine (thiol)-lyase: COB47_1409.
  D-Xylose <=> D-Xylulose (R01432, EC 5.3.1.5). Catalysed by xylose isomerase: COB47_0553.
  (R)-S-Lactoylglutathione <=> (R)-Lactate. (R)-S-Lactoylglutathione + H2O <=> Glutathione + (R)-Lactate (R01736, EC 3.1.2.6). Catalysed by hydroxyacylglutathione hydrolase: COB47_1759.
  O-Acetyl-L-homoserine <=> L-Homoserine. Acetyl-CoA + L-Homoserine <=> CoA + O-Acetyl-L-homoserine (R01776, EC 2.3.1.31). Catalysed by homoserine O-acetyltransferase/O-succinyltransferase: COB47_1408.
  O-Acetyl-L-homoserine <=> L-Homocysteine. O-Acetyl-L-homoserine + Thiosulfate + Thioredoxin + H+ <=> L-Homocysteine + Sulfite + Thioredoxin disulfide + Acetate (R02026). Catalysed by O-acetylhomoserine (thiol)-lyase: COB47_1409.
  Nicotinamide-beta-riboside <=> Nicotinamide. Nicotinamide-beta-riboside + Orthophosphate <=> Nicotinamide + alpha-D-Ribose 1-phosphate (R02294, EC 2.4.2.1). Catalysed by purine-nucleoside phosphorylase: COB47_1585.
  Nicotinamide D-ribonucleotide <=> NAD+. NAD+ + H2O <=> AMP + Nicotinamide D-ribonucleotide (R00103, EC 3.6.1.9). Catalysed by nucleoside triphosphate diphosphatase: COB47_0603.
  Nicotinamide D-ribonucleotide <=> NAD+. ATP + Nicotinamide D-ribonucleotide <=> Diphosphate + NAD+ (R00137, EC 2.7.7.18). Catalysed by nicotinate-nucleotide adenylyltransferase: COB47_1306.
  L-Rhamnose <=> L-Rhamnulose (R02437, EC 5.3.1.14). Catalysed by L-rhamnose isomerase: COB47_0655.
  L-Rhamnulose <=> L-Rhamnulose 1-phosphate. ATP + L-Rhamnulose <=> ADP + L-Rhamnulose 1-phosphate (R03014, EC 2.7.1.5). Catalysed by rhamnulokinase: COB47_0778.
  Deoxycytidine <=> Deoxyuridine. Deoxycytidine + H2O <=> Deoxyuridine + Ammonia (R02485, EC 3.5.4.5). Catalysed by cytidine deaminase: COB47_1590.
  Deoxyuridine <=> Uracil. Deoxyuridine + Orthophosphate <=> Uracil + 2-Deoxy-D-ribose 1-phosphate (R02484, EC 2.4.2.2, 2.4.2.1). Catalysed by pyrimidine-nucleoside phosphorylase: COB47_1588; purine-nucleoside phosphorylase: COB47_1585.
  beta-D-Fructose 6-phosphate <=> alpha-D-Glucose 6-phosphate. alpha-D-Glucose 6-phosphate <=> beta-D-Fructose 6-phosphate (R02740, EC 5.3.1.9). Catalysed by glucose/mannose-6-phosphate isomerase: COB47_0574.
  2-Deoxy-D-ribose 1-phosphate <=> 2-Deoxy-D-ribose 5-phosphate (R02749, EC 5.4.2.7). Catalysed by phosphopentomutase: COB47_1586.
  2-Deoxy-D-ribose 5-phosphate <=> D-Glyceraldehyde 3-phosphate. 2-Deoxy-D-ribose 5-phosphate <=> D-Glyceraldehyde 3-phosphate + Acetaldehyde (R01066, EC 4.1.2.4). Catalysed by deoxyribose-phosphate aldolase: COB47_1587.
  3-Oxoacyl-[acyl-carrier protein] <=> (3R)-3-Hydroxyacyl-[acyl-carrier protein]. (3R)-3-Hydroxyacyl-[acyl-carrier protein] + NADP+ <=> 3-Oxoacyl-[acyl-carrier protein] + NADPH + H+ (R02767, EC 1.1.1.100). Catalysed by 3-oxoacyl-[acyl-carrier protein] reductase: COB47_0322, COB47_1376.
  (3R)-3-Hydroxyacyl-[acyl-carrier protein] <=> trans-2,3-Dehydroacyl-[acyl-carrier protein]. (3R)-3-Hydroxyacyl-[acyl-carrier protein] <=> trans-2,3-Dehydroacyl-[acyl-carrier protein] + H2O (R10208, EC 4.2.1.59). Catalysed by 3-hydroxyacyl-[acyl-carrier-protein] dehydratase: COB47_1817.
  UDP-N-acetylmuramoyl-L-alanine <=> UDP-N-acetylmuramoyl-L-alanyl-D-glutamate. ATP + UDP-N-acetylmuramoyl-L-alanine + D-Glutamate <=> ADP + Orthophosphate + UDP-N-acetylmuramoyl-L-alanyl-D-glutamate (R02783, EC 6.3.2.9). Catalysed by UDP-N-acetylmuramoylalanine--D-glutamate ligase: COB47_0704.
  UDP-N-acetylmuramoyl-L-alanyl-gamma-D-glutamyl-L-lysine <=> UDPMurNAc(oyl-L-Ala-D-gamma-Glu-L-Lys-D-Ala-D-Ala). ATP + UDP-N-acetylmuramoyl-L-alanyl-gamma-D-glutamyl-L-lysine + D-Alanyl-D-alanine <=> ADP + Orthophosphate + UDPMurNAc(oyl-L-Ala-D-gamma-Glu-L-Lys-D-Ala-D-Ala) (R04573, EC 6.3.2.10). Catalysed by UDP-N-acetylmuramoyl-tripeptide--D-alanyl-D-alanine ligase: COB47_0702.
  UDPMurNAc(oyl-L-Ala-D-gamma-Glu-L-Lys-D-Ala-D-Ala) <=> MurAc(oyl-L-Ala-D-gamma-Glu-L-Lys-D-Ala-D-Ala)-diphospho-undecaprenol. UDPMurNAc(oyl-L-Ala-D-gamma-Glu-L-Lys-D-Ala-D-Ala) + di-trans,poly-cis-Undecaprenyl phosphate <=> UMP + MurAc(oyl-L-Ala-D-gamma-Glu-L-Lys-D-Ala-D-Ala)-diphospho-undecaprenol (R05629, EC 2.7.8.13). Catalysed by phospho-N-acetylmuramoyl-pentapeptide-transferase: COB47_0703.
  MurAc(oyl-L-Ala-D-gamma-Glu-L-Lys-D-Ala-D-Ala)-diphospho-undecaprenol <=> Undecaprenyl-diphospho-N-acetylmuramoyl-(N-acetylglucosamine)-L-alanyl-gamma-D-glutamyl-L-lysyl-D-alanyl-D-alanine. MurAc(oyl-L-Ala-D-gamma-Glu-L-Lys-D-Ala-D-Ala)-diphospho-undecaprenol + UDP-N-acetyl-alpha-D-glucosamine <=> Undecaprenyl-diphospho-N-acetylmuramoyl-(N-acetylglucosamine)-L-alanyl-gamma-D-glutamyl-L-lysyl-D-alanyl-D-alanine + UDP (R05662, EC 2.4.1.227). Catalysed by UDP-N-acetylglucosamine--N-acetylmuramyl-(pentapeptide) pyrophosphoryl-undecaprenol N-acetylglucosamine transferase: COB47_0706.
  Undecaprenyl-diphospho-N-acetylmuramoyl-(N-acetylglucosamine)-L-alanyl-gamma-D-glutamyl-L-lysyl-D-alanyl-D-alanine <=> Undecaprenyl-diphospho-N-acetylmuramoyl-(N-acetylglucosamine)-L-alanyl-D-isoglutaminyl-L-lysyl-D-alanyl-D-alanine. ATP + Undecaprenyl-diphospho-N-acetylmuramoyl-(N-acetylglucosamine)-L-alanyl-gamma-D-glutamyl-L-lysyl-D-alanyl-D-alanine + Ammonia <=> ADP + Orthophosphate + Undecaprenyl-diphospho-N-acetylmuramoyl-(N-acetylglucosamine)-L-alanyl-D-isoglutaminyl-L-lysyl-D-alanyl-D-alanine (R05030, EC 6.3.5.13). Catalysed by lipid II isoglutaminyl synthase (glutamine-hydrolysing): COB47_1597; lipid II isoglutaminyl synthase (glutamine-hydrolysing): COB47_1598.
  XTP <=> Xanthosine 5'-phosphate. XTP + H2O <=> Xanthosine 5'-phosphate + Diphosphate (R02720, EC 3.6.1.66). Catalysed by XTP/dITP diphosphohydrolase: COB47_0775.
  Pantetheine <=> Pantetheine 4'-phosphate. ATP + Pantetheine <=> ADP + Pantetheine 4'-phosphate (R02971, EC 2.7.1.33). Catalysed by type III pantothenate kinase: COB47_0489.
  3-Mercaptolactate <=> Mercaptopyruvate. 3-Mercaptolactate + NAD+ <=> Mercaptopyruvate + NADH + H+ (R03104, EC 1.1.1.27). Catalysed by L-lactate dehydrogenase: COB47_1726.
  UDP-N-acetylmuramoyl-L-alanine <=> UDP-N-acetylmuramate. ATP + UDP-N-acetylmuramate + L-Alanine <=> ADP + Orthophosphate + UDP-N-acetylmuramoyl-L-alanine (R03193, EC 6.3.2.8). Catalysed by UDP-N-acetylmuramate--alanine ligase: COB47_2166.
  2',3'-Cyclic AMP <=> 3'-AMP. 2',3'-Cyclic AMP + H2O <=> 3'-AMP (R03537, EC 3.1.4.16). Catalysed by 2',3'-cyclic-nucleotide 2'-phosphodiesterase: COB47_1524.
  2',3'-Cyclic UMP <=> 3'-UMP. 2',3'-Cyclic UMP + H2O <=> 3'-UMP (R03538, EC 3.1.4.16). Catalysed by 2',3'-cyclic-nucleotide 2'-phosphodiesterase: COB47_1524.
  Carbamate <=> Carbamoyl phosphate. ATP + Carbamate <=> ADP + Carbamoyl phosphate (R01395, EC 6.3.5.5). Catalysed by carbamoyl-phosphate synthase large subunit: COB47_1013, COB47_1175; carbamoyl-phosphate synthase small subunit: COB47_1014.
  D-Allose 6-phosphate <=> D-Allulose 6-phosphate (R09030, EC 5.3.1.6). Catalysed by ribose 5-phosphate isomerase B: COB47_0588.
  Glutaminyl-tRNA <=> L-Glutamyl-tRNA(Gln). Glutaminyl-tRNA + L-Glutamate + Orthophosphate + ADP <=> L-Glutamyl-tRNA(Gln) + L-Glutamine + ATP + H2O (R03905, EC 6.3.5.7). Catalysed by aspartyl-tRNA(Asn)/glutamyl-tRNA(Gln) amidotransferase subunit A: COB47_0690; aspartyl-tRNA(Asn)/glutamyl-tRNA(Gln) amidotransferase subunit B: COB47_0691; aspartyl-tRNA(Asn)/glutamyl-tRNA(Gln) amidotransferase subunit C: COB47_0689.
  L-Glutamyl-tRNA(Gln) <=> L-Glutamate. ATP + L-Glutamate + tRNA(Gln) <=> AMP + Diphosphate + L-Glutamyl-tRNA(Gln) (R03651, EC 6.1.1.24). Catalysed by nondiscriminating glutamyl-tRNA synthetase: COB47_2028.
  2',3'-Cyclic CMP <=> 3'-CMP. 2',3'-Cyclic CMP + H2O <=> 3'-CMP (R03929, EC 3.1.4.16). Catalysed by 2',3'-cyclic-nucleotide 2'-phosphodiesterase: COB47_1524.
  alpha-D-Galactosyl-(1->4)-beta-D-galactosyl-(1->4)-beta-D-glucosyl-(1<->1)-ceramide <=> Lactosylceramide. alpha-D-Galactosyl-(1->4)-beta-D-galactosyl-(1->4)-beta-D-glucosyl-(1<->1)-ceramide + H2O <=> D-Galactose + Lactosylceramide (R03618, EC 3.2.1.22). Catalysed by alpha-galactosidase: COB47_1421; alpha-galactosidase: COB47_0428.
  Selenohomocysteine <=> L-Selenomethionine. Selenohomocysteine + 5-Methyltetrahydropteroyltri-L-glutamate <=> L-Selenomethionine + Tetrahydropteroyltri-L-glutamate (R09365, EC 2.1.1.13, 2.1.1.14). Catalysed by 5-methyltetrahydropteroyltriglutamate--homocysteine methyltransferase: COB47_2174; methionine synthase / methylenetetrahydrofolate reductase (NADH): COB47_0290.
  L-Selenomethionine <=> Selenomethionyl-tRNA(Met). ATP + L-Selenomethionine + tRNA(Met) <=> AMP + Diphosphate + Selenomethionyl-tRNA(Met) (R04773, EC 6.1.1.10). Catalysed by methionyl-tRNA synthetase: COB47_0274.
  D-Urobilinogen <=> Bilirubin beta-diglucuronide. Bilirubin beta-diglucuronide + 2 H2O + 3 Reduced acceptor <=> D-Urobilinogen + 2 D-Glucuronate + 3 Acceptor (R04979, EC 3.2.1.31). Catalysed by beta-glucuronidase: COB47_0195, COB47_1866.
  2',3'-Cyclic GMP <=> Guanosine 3'-phosphate. 2',3'-Cyclic GMP + H2O <=> Guanosine 3'-phosphate (R05135, EC 3.1.4.16). Catalysed by 2',3'-cyclic-nucleotide 2'-phosphodiesterase: COB47_1524.
  trans-3-Chloroallyl aldehyde <=> trans-3-Chloro-2-propene-1-ol. trans-3-Chloro-2-propene-1-ol + NAD+ <=> trans-3-Chloroallyl aldehyde + NADH + H+ (R05233, EC 1.1.1.1). Catalysed by alcohol dehydrogenase: COB47_2019.
  cis-3-Chloroallyl aldehyde <=> cis-3-Chloro-2-propene-1-ol. cis-3-Chloro-2-propene-1-ol + NAD+ <=> cis-3-Chloroallyl aldehyde + NADH + H+ (R05234, EC 1.1.1.1). Catalysed by alcohol dehydrogenase: COB47_2019.
  Sorbitol 6-phosphate <=> Sorbose 1-phosphate. Sorbitol 6-phosphate + NADP+ <=> Sorbose 1-phosphate + NADPH + H+ (R03234, EC 1.1.1.-). Catalysed by L-sorbose 1-phosphate reductase: COB47_0647.
  Sorbitol 6-phosphate <=> D-Fructose 6-phosphate. Sorbitol 6-phosphate + NAD+ <=> D-Fructose 6-phosphate + NADH + H+ (R07133, EC 1.1.1.140). Catalysed by sorbitol-6-phosphate 2-dehydrogenase: COB47_0646.
  Linamarin <=> Acetone cyanohydrin. Linamarin + H2O <=> Acetone cyanohydrin + beta-D-Glucose (R10040, EC 3.2.1.21). Catalysed by beta-glucosidase: COB47_0413.
  (S)-2-Aminobutanoate <=> 2-Oxobutanoate. (S)-2-Aminobutanoate + 2-Oxoglutarate <=> 2-Oxobutanoate + L-Glutamate (R10991, EC 2.6.1.42). Catalysed by branched-chain amino acid aminotransferase: COB47_0620.
  Isomaltose <=> D-Glucose. Isomaltose + H2O <=> alpha-D-Glucose + D-Glucose (R01718, EC 3.2.1.10). Catalysed by oligo-1,6-glucosidase: COB47_0156.
  Acyl-[acyl-carrier protein] <=> Acyl phosphate. Acyl-[acyl-carrier protein] + Orthophosphate <=> Acyl phosphate + Acyl-carrier protein (R12240, EC 2.3.1.274). Catalysed by phosphate acyltransferase: COB47_1379.
  Daidzin <=> Daidzein. Daidzin + H2O <=> Daidzein + beta-D-Glucose (R13051, EC 3.2.1.21). Catalysed by beta-glucosidase: COB47_0413.
  Acyl-[acyl-carrier protein] + Malonyl-[acyl-carrier protein] <=> 3-Oxoacyl-[acyl-carrier protein] + CO2 + Acyl-carrier protein (R02768, EC 2.3.1.179). Catalysed by 3-oxoacyl-[acyl-carrier-protein] synthase II: COB47_1374.

## Other genes on the map
  COB47_1124: ATP synthase F0, A subunit [K02108]
  COB47_1126: ATP synthase F0, B subunit [K02109]
  COB47_1125: ATP synthase F0, C subunit [K02110]
  COB47_1128: ATP synthase F1, alpha subunit [K02111; EC 7.1.2.2, 7.2.2.1]
  COB47_1130: ATP synthase F1, beta subunit [K02112; EC 7.1.2.2, 7.2.2.1]
  COB47_1127: ATP synthase F1, delta subunit [K02113]
  COB47_1131: ATP synthase F1, epsilon subunit [K02114]
  COB47_1129: ATP synthase F1, gamma subunit [K02115]
  COB47_1315: hypothetical protein [K02847; EC 2.4.99.26]
  COB47_2246: penicillin-binding protein, 1A family [K05366; EC 2.4.99.28, 3.4.16.4]
  COB47_1253: penicillin-binding protein 2 [K05515; EC 3.4.16.4]
  COB47_0995: Serine-type D-Ala-D-Ala carboxypeptidase [K07258; EC 3.4.16.4]
  COB47_1277: Serine-type D-Ala-D-Ala carboxypeptidase [K07258; EC 3.4.16.4]
  COB47_1301: peptidase S11 D-alanyl-D-alanine carboxypeptidase 1 [K07258; EC 3.4.16.4]
  COB47_0700: stage V sporulation protein D [K08384]

## Modules complete in this genome
  Lysine biosynthesis, DAP aminotransferase pathway, aspartate => lysine (M00527)
  Valine/isoleucine biosynthesis, pyruvate => valine / 2-oxobutanoate => isoleucine (M00019)
  Cysteine biosynthesis, serine => cysteine (M00021)
  Tryptophan biosynthesis, chorismate => tryptophan (M00023)
  Histidine biosynthesis, PRPP => histidine (M00026)
  De novo purine biosynthesis, PRPP + glutamine => IMP (M00048)
  Polyamine biosynthesis, arginine => agmatine => putrescine => spermidine (M00133)
  Glucuronate degradation, glucuronate => pyruvate + glyceraldehyde-3P (M00061)
  C1-unit interconversion, prokaryotes (M00140)
  Citrate cycle, first carbon oxidation, oxaloacetate => 2-oxoglutarate (M00010)
  Glycolysis, core module involving three-carbon compounds (M00002)
  PRPP biosynthesis, ribose-5P => PRPP (M00005)
  Glycolysis (Embden-Meyerhof pathway), glucose => pyruvate (M00001)
  NAD biosynthesis, aspartate => quinolinate => NAD (M00115)
  Pentose phosphate pathway, non-oxidative phase, fructose-6P => ribose-5P (M00007)
  Proline biosynthesis, glutamate => proline (M00015)
  Threonine biosynthesis, aspartate => homoserine => threonine (M00018)
  Coenzyme A biosynthesis, pantothenate => CoA (M00120)
  UDP-Gal biosynthesis, Gal => UDP-Gal (M00554)
  F-type ATPase, prokaryotes and chloroplasts (M00157)
  Phosphate acetyltransferase-acetate kinase pathway, acetyl-CoA => acetate (M00579)
  Leucine biosynthesis, 2-oxoisovalerate => 2-oxoisocaproate (M00432)
  Pyruvate oxidation, pyruvate => acetyl-CoA (M00307)
  Arginine biosynthesis, ornithine => arginine (M00844)
  dTDP-L-Rha biosynthesis, Glc-1P => dTDP-L-Rha (M00793)
  Glycogen biosynthesis, glucose-1P => glycogen/starch (M00854)
  Lipoic acid biosynthesis, plants and bacteria, octanoyl-ACP => dihydrolipoyl-E2/H (M00881)
  UDP-GlcNAc biosynthesis, prokaryotes, Fru-6P => UDP-GlcNAc (M00909)
  Pyridoxal phosphate biosynthesis, R5P + glyceraldehyde-3P + glutamine => pyridoxal-P (M00916)
  UDP-MurNAc biosynthesis, Fru-6P => UDP-MurNAc (M00995)
  PreQ1 biosynthesis, GTP => 7-Aminomethyl-7-deazaguanine (M00988)
  GDP-Man biosynthesis, Fru-6P => GDP-Man (M01000)

## Related pathways
  Glycolysis / Gluconeogenesis; Citrate cycle (TCA cycle); Pentose phosphate pathway; Pentose and glucuronate interconversions; Fructose and mannose metabolism; Galactose metabolism; Ascorbate and aldarate metabolism; Fatty acid biosynthesis; Mycolic acid biosynthesis; Oxidative phosphorylation; Arginine biosynthesis; Purine metabolism; Pyrimidine metabolism; Alanine, aspartate and glutamate metabolism; Glycine, serine and threonine metabolism; Monobactam biosynthesis; Cysteine and methionine metabolism; Valine, leucine and isoleucine degradation; Valine, leucine and isoleucine biosynthesis; Lysine biosynthesis; Arginine and proline metabolism; Carbapenem biosynthesis; Histidine metabolism; Tyrosine metabolism; Phenylalanine metabolism; Benzoate degradation; Tryptophan metabolism; Phenylalanine, tyrosine and tryptophan biosynthesis; Novobiocin biosynthesis; beta-Alanine metabolism; Taurine and hypotaurine metabolism; Selenocompound metabolism; Cyanoamino acid metabolism; D-Amino acid metabolism; Glutathione metabolism; Starch and sucrose metabolism; Other glycan degradation; Other types of O-glycan biosynthesis; Mannose type O-glycan biosynthesis; Amino sugar and nucleotide sugar metabolism; Streptomycin biosynthesis; Polyketide sugar unit biosynthesis; Acarbose and validamycin biosynthesis; Lipopolysaccharide biosynthesis; O-Antigen nucleotide sugar biosynthesis; Exopolysaccharide biosynthesis; Peptidoglycan biosynthesis; Teichoic acid biosynthesis; Glycerolipid metabolism; Glycerophospholipid metabolism; Sphingolipid metabolism; Pyruvate metabolism; Chloroalkane and chloroalkene degradation; Naphthalene degradation; Glyoxylate and dicarboxylate metabolism; Nitrotoluene degradation; Propanoate metabolism; Butanoate metabolism; C5-Branched dibasic acid metabolism; One carbon pool by folate; Methane metabolism; Carbon fixation by Calvin cycle; Other carbon fixation pathways; Thiamine metabolism; Riboflavin metabolism; Vitamin B6 metabolism; Nicotinate and nicotinamide metabolism; Pantothenate and CoA biosynthesis; Biotin metabolism; Lipoic acid metabolism; Folate biosynthesis; Porphyrin metabolism; Terpenoid backbone biosynthesis; Nitrogen metabolism; Sulfur metabolism; Degradation of flavonoids; Biosynthesis of various plant secondary metabolites; Biosynthesis of vancomycin group antibiotics
